De Novo Triacylglycerol Biosynthesis TG(20:1(11Z)/20:4(5Z,8Z,11Z,14Z)/20:1(11Z)) (PW137986)

Organism: Mus musculus
Category: Metabolic
Propagated by homology from PW023710

Description
A triglyceride (TG, triacylglycerol, TAG, or triacylglyceride) is an ester derived from glycerol and three fatty acids. Triglycerides are the main constituents of body fat in humans and other animals, as well as vegetable fat. They are also present in the blood to enable the bidirectional transference of adipose fat and blood glucose from the liver, and are a major component of human skin oils. (Wikipedia) De novo biosynthesis of triglycerides is also known as the phosphatidic acid pathway, and it is mainly associated with the liver and adipose tissue. All membrane-localized enzymes are coloured dark green in the image. First, dihydroxyacetone phosphate (or glycerone phosphate) from glycolysis is used by the cytosolic enzyme glycerol-3-phosphate dehydrogenase [NAD(+)] to synthesize sn-glycerol 3-phosphate. Second, the mitochondrial outer membrane enzyme glycerol-3-phosphate acyltransferase esterifies an acyl-group to the sn-1 position of sn-glycerol 3-phosphate to form 1-acyl-sn-glycerol 3-phosphate (lysophosphatidic acid or LPA). The next three steps are localized to the endoplasmic reticulum membrane. The enzyme 1-acyl-sn-glycerol-3-phosphate acyltransferase converts LPA into phosphatidic acid (1,2-diacyl-sn-glycerol 3-phosphate) by esterifying an acyl-group to the sn-2 position of the glycerol backbone. Next, magnesium-dependent phosphatidate phosphatase catalyzes the conversion of phosphatidic acid into diacylglycerol. Last, the enzyme diacylglycerol O-acyltransferase synthesizes triacylglycerol from diacylglycerol and a fatty acyl-CoA.

Reactions among these elements
1. Dihydroxyacetone phosphate + NADH => Glycerol 3-phosphate + NAD; catalyst: Glycerol-3-phosphate dehydrogenase [NAD(+)], cytoplasmic (Gpd1)
2. Gondoyl-CoA + Glycerol 3-phosphate => Coenzyme A + LysoPA(20:1(11Z)/0:0); catalyst: Glycerol-3-phosphate acyltransferase (Gpam)
3. LysoPA(20:1(11Z)/0:0) + Arachidonyl-CoA => Coenzyme A + PA(20:1(11Z)/20:4(5Z,8Z,11Z,14Z)); catalyst: 1-Acyl-sn-glycerol-3-phosphate acyltransferase (Agpat2)
4. PA(20:1(11Z)/20:4(5Z,8Z,11Z,14Z)) + Water => DG(20:1(11Z)/20:4(5Z,8Z,11Z,14Z)/0:0) + Phosphate; catalyst: Phosphatidate phosphatase (Lpin1)
5. DG(20:1(11Z)/20:4(5Z,8Z,11Z,14Z)/0:0) + Gondoyl-CoA => TG(20:1(11Z)/20:4(5Z,8Z,11Z,14Z)/20:1(11Z)) + Coenzyme A; catalyst: Diacylglycerol O-acyltransferase

Proteins
Glycerol-3-phosphate dehydrogenase [NAD(+)], cytoplasmic (Gpd1, P13707); Glycerol-3-phosphate dehydrogenase [NAD(+)], cytoplasmic (Gpd1, Q5DTS5); Glycerol-3-phosphate acyltransferase; 1-acyl-sn-glycerol-3-phosphate acyltransferase

Genes in the diagram
Gpam, Agpat1, Lpin1, Dgat1

Metabolites
Arachidonyl-CoA; Coenzyme A; DG(20:1(11Z)/20:4(5Z,8Z,11Z,14Z)/0:0); Dihydroxyacetone phosphate; Glycerol 3-phosphate; Gondoyl-CoA; Hydrogen Ion; LysoPA(20:1(11Z)/0:0); NAD; NADH; PA(20:1(11Z)/20:4(5Z,8Z,11Z,14Z)); Phosphate; TG(20:1(11Z)/20:4(5Z,8Z,11Z,14Z)/20:1(11Z)); Water